Transport, Outer Membrane in Bacteroides thetaiotaomicron VPI-5482
Subsystem of modelJoint_HS_ALL_c400 (opencobra/cobratoolbox), a genome-scale metabolic model of Bacteroides thetaiotaomicron VPI-5482. It holds 147 reactions and 96 genes.

1. 1,4-alpha-D-glucan transport via diffusion (extracellular to periplasm) irreversible (EC14GLUCANTEXI)
   EC14glucan [extracellular space] → EC14glucan [compartment p]
   Genes: b4036

2. N-acetylneuraminate transport via diffusion (extracellular to periplasm) (ECACNAMTEX)
   ECacnam [extracellular space] ⇌ ECacnam [compartment p]
   Genes: (b4311) or (b0929) or (b2215)

3. adenosine transport via diffusion (extracellular to periplasm) (ECADNTEX)
   ECadn [extracellular space] ⇌ ECadn [compartment p]
   Genes: b0411

4. Adenosylcobalimin transport via ton system (extermal) (ECADOCBLTONEX)
   ECadocbl [extracellular space] + ECh [compartment p] → ECadocbl [compartment p] + ECh [cytosol]
   Genes: b1252 and b3005 and b3006 and b3966

5. aerobactin secretion (to extracellular) (ECARBTNTEX)
   ECarbtn [compartment p] + ECh [compartment p] → ECarbtn [extracellular space] + ECh [cytosol]
   Genes: NONE

6. aerobactin transport via ton system (extracellular) (ECARBTNTONEX)
   ECarbtn_fe3 [extracellular space] + ECh [compartment p] → ECarbtn_fe3 [compartment p] + ECh [cytosol]
   Genes: NONE

7. Cobinamide transport via ton system (extermal) (ECCBITONEX)
   ECcbi [extracellular space] + ECh [compartment p] → ECcbi [compartment p] + ECh [cytosol]
   Genes: b1252 and b3005 and b3006 and b3966

8. Cob(1)alamin transport via ton system (extermal) (ECCBL1TONEX)
   ECcbl1 [extracellular space] + ECh [compartment p] → ECcbl1 [compartment p] + ECh [cytosol]
   Genes: b1252 and b3005 and b3006 and b3966

9. Coprogen transport via ton system (extracellular) (ECCPGNTONEX)
   ECcpgn [extracellular space] + ECh [compartment p] → ECcpgn [compartment p] + ECh [cytosol]
   Genes: b1102 and b1252 and b3005 and b3006

10. copper transport out via proton antiport (ECCUT3)
   ECcu [cytosol] + ECh [extracellular space] → ECcu [extracellular space] + ECh [cytosol]
   Genes: b0572 and b0573 and b0574 and b0575

11. deoxyadenosine transport via diffusion (extracellular to periplasm) (ECDADNTEX)
   ECdad-2 [extracellular space] ⇌ ECdad-2 [compartment p]
   Genes: b0411

12. deoxycytidine transport via diffusion (extracellular to periplasm) (ECDCYTTEX)
   ECdcyt [extracellular space] ⇌ ECdcyt [compartment p]
   Genes: b0411

13. Fatty acid (dodecanoate) transport via facilitated irreversible diffusion (extracellular to periplasm) (ECDDCATEXI)
   ECddca [extracellular space] → ECddca [compartment p]
   Genes: b2344

14. deoxyuridine transport via diffusion (extracellular to periplasm) (ECDURITEX)
   ECduri [extracellular space] ⇌ ECduri [compartment p]
   Genes: b0411

15. ferric-dicitrate transport via ton system (extracellular) (ECFE3DCITTONEX)
   ECfe3dcit [extracellular space] + ECh [compartment p] → ECfe3dcit [compartment p] + ECh [cytosol]
   Genes: b1252 and b3005 and b3006 and b4291

16. ferric 2,3-dihydroxybenzoylserine transport via ton system (extracellular) (ECFE3DHBZSTONEX)
   ECfe3dhbzs [extracellular space] + ECh [compartment p] → ECfe3dhbzs [compartment p] + ECh [cytosol]
   Genes: (b0805 and b1252 and b3005 and b3006) or (b1252 and b2155 and b3005 and b3006)

17. Fe(III)hydroxamine transport via ton system (extracellular) (ECFE3HOXTONEX)
   ECfe3hox [extracellular space] + ECh [compartment p] → ECfe3hox [compartment p] + ECh [cytosol]
   Genes: b0150 and b1252 and b3005 and b3006

18. ferrichrome transport via ton system (extracellular) (ECFECRMTONEX)
   ECfecrm [extracellular space] + ECh [compartment p] → ECfecrm [compartment p] + ECh [cytosol]
   Genes: b0150 and b1252 and b3005 and b3006

19. Fe-enterobactin transport via ton system (extracellular) (ECFEENTERTONEX)
   ECfeenter [extracellular space] + ECh [compartment p] → ECfeenter [compartment p] + ECh [cytosol]
   Genes: b0584 and b1252 and b3005 and b3006

20. ferroxamine transport via ton system (extracellular) (ECFEOXAMTONEX)
   ECfeoxam [extracellular space] + ECh [compartment p] → ECfeoxam [compartment p] + ECh [cytosol]
   Genes: b0150 and b1252 and b3005 and b3006

21. D-glucoseMaltotriose transport via diffusion (extracellular to periplasm) irreversible (ECGLCTEXI)
   ECglc-D [extracellular space] → ECglc-D [compartment p]
   Genes: b4036

22. Guanine transport via diffusion (extracellular to periplasm) (ECGUATEX)
   ECgua [extracellular space] ⇌ ECgua [compartment p]
   Genes: b0411

23. H2O transport via diffusion (extracellular to periplasm) (ECH2OTEX)
   ECh2o [extracellular space] ⇌ ECh2o [compartment p]
   Genes: (b1377) or (b0929) or (b2215) or (b0241) or (b3875) or (b1319) or (b0957) or (spontaneous)

24. Hexadecanoate transport via facilitated irreversible diffusion (extracellular to periplasm) (ECHDCATEXI)
   EChdca [extracellular space] → EChdca [compartment p]
   Genes: b2344

25. Hexadecenoate transport via facilitated irreversible diffusion (extracellular to periplasm) (ECHDCEATEXI)
   EChdcea [extracellular space] → EChdcea [compartment p]
   Genes: b2344

26. inosine transport via diffusion (extracellular to periplasm) (ECINSTEX)
   ECins [extracellular space] ⇌ ECins [compartment p]
   Genes: b0411

27. KDO(2)-lipid IV A transport via vector (periplasm to extracellular) (ECK2L4ATEX)
   ECkdo2lipid4 [compartment p] → ECkdo2lipid4 [extracellular space]
   Genes: NONE

28. maltohexaose transport via diffusion (extracellular to periplasm) irreversible (ECMALTHXTEXI)
   ECmalthx [extracellular space] → ECmalthx [compartment p]
   Genes: b4036

29. maltopentaoseMaltotriose transport via diffusion (extracellular to periplasm) irreversible (ECMALTPTTEXI)
   ECmaltpt [extracellular space] → ECmaltpt [compartment p]
   Genes: b4036

30. maltoseMaltotriose transport via diffusion (extracellular to periplasm) irreversible (ECMALTTEXI)
   ECmalt [extracellular space] → ECmalt [compartment p]
   Genes: b4036

31. Maltotriose transport via diffusion (extracellular to periplasm) irreversible (ECMALTTRTEXI)
   ECmalttr [extracellular space] → ECmalttr [compartment p]
   Genes: b4036

32. maltotetraoseMaltotriose transport via diffusion (extracellular to periplasm) irreversible (ECMALTTTRTEXI)
   ECmaltttr [extracellular space] → ECmaltttr [compartment p]
   Genes: b4036

33. myo-inositol phosphate transport via diffusion (extracellular to periplasm) (ECMINOHPTEXI)
   ECminohp [extracellular space] → ECminohp [compartment p]
   Genes: NONE

34. Octadecanoate transport via facilitated irreversible diffusion (extracellular to periplasm) (ECOCDCATEXI)
   ECocdca [extracellular space] → ECocdca [compartment p]
   Genes: b2344

35. Octadecenoate (n-C18:1) transport via facilitated irreversible diffusion (extracellular to periplasm) (ECOCDCEATEXI)
   ECocdcea [extracellular space] → ECocdcea [compartment p]
   Genes: b2344

36. protoheme transport irreversible out via diffusion (periplasm to extracellular) (ECPHEMETIEX)
   ECpheme [compartment p] → ECpheme [extracellular space]
   Genes: NONE

37. Tetradecanoate transport via facilitated irreversible diffusion (extracellular to periplasm) (ECTTDCATEXI)
   ECttdca [extracellular space] → ECttdca [compartment p]
   Genes: b2344

38. Tetradecenoate transport via facilitated irreversible diffusion (extracellular to periplasm) (ECTTDCEATEXI)
   ECttdcea [extracellular space] → ECttdcea [compartment p]
   Genes: b2344

39. uridine transport via diffusion (extracellular to periplasm) (ECURITEX)
   ECuri [extracellular space] ⇌ ECuri [compartment p]
   Genes: b0411

40. 1,3-propanediol transporter via diffusion (extracellular to periplasm) (KP13PPDtex)
   KP13ppd [extracellular space] ⇌ KP13ppd [compartment p]

41. 1,4-alpha-D-glucan transport via diffusion (extracellular to periplasm) irreversible (KP14GLUCANtexi)
   KP14glucan [extracellular space] → KP14glucan [compartment p]
   Genes: KPN_04425

42. adenosine transport via diffusion (extracellular to periplasm) (KPADNtex)
   KPadn [extracellular space] ⇌ KPadn [compartment p]
   Genes: KPN_00363

43. Adenosylcobalimin transport via ton system (extermal) (KPADOCBLtonex)
   KPh [compartment p] + KPadocbl [extracellular space] → KPh [cytosol] + KPadocbl [compartment p]
   Genes: KPN_04255 and KPN_03426 and KPN_02186 and KPN_03425

44. Cobinamide transport via ton system (extermal) (KPCBItonex)
   KPh [compartment p] + KPcbi [extracellular space] → KPh [cytosol] + KPcbi [compartment p]
   Genes: KPN_04255 and KPN_03426 and KPN_02186 and KPN_03425

45. Cob(1)alamin transport via ton system (extermal) (KPCBL1tonex)
   KPh [compartment p] + KPcbl1 [extracellular space] → KPh [cytosol] + KPcbl1 [compartment p]
   Genes: KPN_04255 and KPN_03426 and KPN_02186 and KPN_03425

46. copper transport out via proton antiport (KPCUt3)
   KPh [extracellular space] + KPcu [cytosol] → KPh [cytosol] + KPcu [extracellular space]
   Genes: KPN_04738 and KPN_04736 and KPN_04737 and KPN_04739

47. deoxyadenosine transport via diffusion (extracellular to periplasm) (KPDADNtex)
   KPdad-2 [extracellular space] ⇌ KPdad-2 [compartment p]
   Genes: KPN_00363

48. deoxycytidine transport via diffusion (extracellular to periplasm) (KPDCYTtex)
   KPdcyt [extracellular space] ⇌ KPdcyt [compartment p]
   Genes: KPN_00363

49. Fatty acid (dodecanoate) transport via facilitated irreversible diffusion (extracellular to periplasm) (KPDDCAtexi)
   KPddca [extracellular space] → KPddca [compartment p]
   Genes: KPN_02726

50. deoxyuridine transport via diffusion (extracellular to periplasm) (KPDURItex)
   KPduri [extracellular space] ⇌ KPduri [compartment p]
   Genes: KPN_00363

51. ferric 2,3-dihydroxybenzoylserine transport via ton system (extracellular) (KPFE3DHBZStonex)
   KPh [compartment p] + KPfe3dhbzs [extracellular space] → KPh [cytosol] + KPfe3dhbzs [compartment p]
   Genes: KPN_03426 and KPN_02593 and KPN_02186 and KPN_03425 or KPN_03426 and KPN_02186 and KPN_01250 and KPN_03425

52. Fe(III)hydroxamine transport via ton system (extracellular) (KPFE3HOXtonex)
   KPh [compartment p] + KPfe3hox [extracellular space] → KPh [cytosol] + KPfe3hox [compartment p]
   Genes: KPN_03426 and KPN_02186 and KPN_03425 and KPN_00165

53. ferrichrome transport via ton system (extracellular) (KPFECRMtonex)
   KPh [compartment p] + KPfecrm [extracellular space] → KPh [cytosol] + KPfecrm [compartment p]
   Genes: KPN_03426 and KPN_02186 and KPN_03425 and KPN_00165

54. Fe-enterobactin transport via ton system (extracellular) (KPFEENTERtonex)
   KPh [compartment p] + KPfeenter [extracellular space] → KPh [cytosol] + KPfeenter [compartment p]
   Genes: KPN_03426 and KPN_00602 and KPN_02186 and KPN_03425

55. ferroxamine transport via ton system (extracellular) (KPFEOXAMtonex)
   KPh [compartment p] + KPfeoxam [extracellular space] → KPh [cytosol] + KPfeoxam [compartment p]
   Genes: KPN_03426 and KPN_02186 and KPN_03425 and KPN_00165

56. D-glucose transport via diffusion (extracellular to periplasm) irreversible (KPGLCtexi)
   KPglc-D [extracellular space] → KPglc-D [compartment p]
   Genes: KPN_04425

57. Guanine transport via diffusion (extracellular to periplasm) (KPGUAtex)
   KPgua [extracellular space] ⇌ KPgua [compartment p]
   Genes: KPN_00363

58. H2O transport via diffusion (extracellular to periplasm) (KPH2Otex)
   KPh2o [extracellular space] ⇌ KPh2o [compartment p]
   Genes: KPN_00282 or KPN_00986 or KPN_02636 or KPN_02430 or KPN_00956 or KPN_01445

59. Hexadecanoate transport via facilitated irreversible diffusion (extracellular to periplasm) (KPHDCAtexi)
   KPhdca [extracellular space] → KPhdca [compartment p]
   Genes: KPN_02726

60. Hexadecenoate transport via facilitated irreversible diffusion (extracellular to periplasm) (KPHDCEAtexi)
   KPhdcea [extracellular space] → KPhdcea [compartment p]
   Genes: KPN_02726

61. inosine transport via diffusion (extracellular to periplasm) (KPINStex)
   KPins [extracellular space] ⇌ KPins [compartment p]
   Genes: KPN_00363

62. maltohexaose transport via diffusion (extracellular to periplasm) irreversible (KPMALTHXtexi)
   KPmalthx [extracellular space] → KPmalthx [compartment p]
   Genes: KPN_04425

63. maltopentaoseMaltotriose transport via diffusion (extracellular to periplasm) irreversible (KPMALTPTtexi)
   KPmaltpt [extracellular space] → KPmaltpt [compartment p]
   Genes: KPN_04425

64. Maltotriose transport via diffusion (extracellular to periplasm) irreversible (KPMALTTRtexi)
   KPmalttr [extracellular space] → KPmalttr [compartment p]
   Genes: KPN_04425

65. maltotetraoseMaltotriose transport via diffusion (extracellular to periplasm) irreversible (KPMALTTTRtexi)
   KPmaltttr [extracellular space] → KPmaltttr [compartment p]
   Genes: KPN_04425

66. maltoseMaltotriose transport via diffusion (extracellular to periplasm) irreversible (KPMALTtexi)
   KPmalt [extracellular space] → KPmalt [compartment p]
   Genes: KPN_04425

67. Octadecanoate transport via facilitated irreversible diffusion (extracellular to periplasm) (KPOCDCAtexi)
   KPocdca [extracellular space] → KPocdca [compartment p]
   Genes: KPN_02726

68. Octadecenoate (n-C18:1) transport via facilitated irreversible diffusion (extracellular to periplasm) (KPOCDCEAtexi)
   KPocdcea [extracellular space] → KPocdcea [compartment p]
   Genes: KPN_02726

69. Tetradecanoate transport via facilitated irreversible diffusion (extracellular to periplasm) (KPTTDCAtexi)
   KPttdca [extracellular space] → KPttdca [compartment p]
   Genes: KPN_02726

70. Tetradecenoate transport via facilitated irreversible diffusion (extracellular to periplasm) (KPTTDCEAtexi)
   KPttdcea [extracellular space] → KPttdcea [compartment p]
   Genes: KPN_02726

71. uridine transport via diffusion (extracellular to periplasm) (KPURItex)
   KPuri [extracellular space] ⇌ KPuri [compartment p]
   Genes: KPN_00363

72. 1,4-alpha-D-glucan transport via diffusion (extracellular to periplasm) irreversible (ES14GLUCANTEXI)
   ES14glucan [extracellular space] → ES14glucan [compartment p]
   Genes: ECs5019

73. N-acetylneuraminate transport via diffusion (extracellular to periplasm) (ESACNAMTEX)
   ESacnam [extracellular space] ⇌ ESacnam [compartment p]
   Genes: (ECs5270) or (ECs1012) or (ECs3104)

74. adenosine transport via diffusion (extracellular to periplasm) (ESADNTEX)
   ESadn [extracellular space] ⇌ ESadn [compartment p]
   Genes: ECs3818

75. Adenosylcobalimin transport via ton system (extermal) (ESADOCBLTONEX)
   ESadocbl [extracellular space] + ESh [compartment p] → ESadocbl [compartment p] + ESh [cytosol]
   Genes: ECs1752 and ECs3889 and ECs3890 and ECs4897

76. aerobactin secretion (to extracellular) (ESARBTNTEX)
   ESarbtn [compartment p] + ESh [compartment p] → ESarbtn [extracellular space] + ESh [cytosol]
   Genes: NONE

77. aerobactin transport via ton system (extracellular) (ESARBTNTONEX)
   ESarbtn_fe3 [extracellular space] + ESh [compartment p] → ESarbtn_fe3 [compartment p] + ESh [cytosol]
   Genes: NONE

78. Cobinamide transport via ton system (extermal) (ESCBITONEX)
   EScbi [extracellular space] + ESh [compartment p] → EScbi [compartment p] + ESh [cytosol]
   Genes: ECs1752 and ECs3889 and ECs3890 and ECs4897

79. Cob(1)alamin transport via ton system (extermal) (ESCBL1TONEX)
   EScbl1 [extracellular space] + ESh [compartment p] → EScbl1 [compartment p] + ESh [cytosol]
   Genes: ECs1752 and ECs3889 and ECs3890 and ECs4897

80. Coprogen transport via ton system (extracellular) (ESCPGNTONEX)
   EScpgn [extracellular space] + ESh [compartment p] → EScpgn [compartment p] + ESh [cytosol]
   Genes: ECs1480 and ECs1752 and ECs3889 and ECs3890

81. copper transport out via proton antiport (ESCUT3)
   EScu [cytosol] + ESh [extracellular space] → EScu [extracellular space] + ESh [cytosol]
   Genes: ECs0610 and ECs0611 and ECs0612 and ECs0613

82. deoxyadenosine transport via diffusion (extracellular to periplasm) (ESDADNTEX)
   ESdad-2 [extracellular space] ⇌ ESdad-2 [compartment p]
   Genes: ECs3819

83. deoxycytidine transport via diffusion (extracellular to periplasm) (ESDCYTTEX)
   ESdcyt [extracellular space] ⇌ ESdcyt [compartment p]
   Genes: ECs3819

84. Fatty acid (dodecanoate) transport via facilitated irreversible diffusion (extracellular to periplasm) (ESDDCATEXI)
   ESddca [extracellular space] → ESddca [compartment p]
   Genes: ECs3227

85. deoxyuridine transport via diffusion (extracellular to periplasm) (ESDURITEX)
   ESduri [extracellular space] ⇌ ESduri [compartment p]
   Genes: ECs3823

86. ferric 2,3-dihydroxybenzoylserine transport via ton system (extracellular) (ESFE3DHBZSTONEX)
   ESfe3dhbzs [extracellular space] + ESh [compartment p] → ESfe3dhbzs [compartment p] + ESh [cytosol]
   Genes: (ECs0883 and ECs1752 and ECs3889 and ECs3890) or (ECs1752 and ECs3047 and ECs3889 and ECs3890)

87. Fe(III)hydroxamine transport via ton system (extracellular) (ESFE3HOXTONEX)
   ESfe3hox [extracellular space] + ESh [compartment p] → ESfe3hox [compartment p] + ESh [cytosol]
   Genes: ECs0154 and ECs1752 and ECs3889 and ECs3890

88. ferrichrome transport via ton system (extracellular) (ESFECRMTONEX)
   ESfecrm [extracellular space] + ESh [compartment p] → ESfecrm [compartment p] + ESh [cytosol]
   Genes: ECs0154 and ECs1752 and ECs3889 and ECs3890

89. Fe-enterobactin transport via ton system (extracellular) (ESFEENTERTONEX)
   ESfeenter [extracellular space] + ESh [compartment p] → ESfeenter [compartment p] + ESh [cytosol]
   Genes: ECs0623 and ECs1752 and ECs3889 and ECs3890

90. ferroxamine transport via ton system (extracellular) (ESFEOXAMTONEX)
   ESfeoxam [extracellular space] + ESh [compartment p] → ESfeoxam [compartment p] + ESh [cytosol]
   Genes: ECs0154 and ECs1752 and ECs3889 and ECs3890

91. D-glucoseMaltotriose transport via diffusion (extracellular to periplasm) irreversible (ESGLCTEXI)
   ESglc-D [extracellular space] → ESglc-D [compartment p]
   Genes: ECs5019

92. Guanine transport via diffusion (extracellular to periplasm) (ESGUATEX)
   ESgua [extracellular space] ⇌ ESgua [compartment p]
   Genes: ECs3830

93. H2O transport via diffusion (extracellular to periplasm) (ESH2OTEX)
   ESh2o [extracellular space] ⇌ ESh2o [compartment p]
   Genes: (ECs1012) or (ECs3104) or (ECs0268) or (ECs4797) or (ECs1898) or (ECs1041) or (spontaneous)

94. Hexadecanoate transport via facilitated irreversible diffusion (extracellular to periplasm) (ESHDCATEXI)
   EShdca [extracellular space] → EShdca [compartment p]
   Genes: ECs3227

95. Hexadecenoate transport via facilitated irreversible diffusion (extracellular to periplasm) (ESHDCEATEXI)
   EShdcea [extracellular space] → EShdcea [compartment p]
   Genes: ECs3227

96. inosine transport via diffusion (extracellular to periplasm) (ESINSTEX)
   ESins [extracellular space] ⇌ ESins [compartment p]
   Genes: ECs3830

97. KDO(2)-lipid IV A transport via vector (periplasm to extracellular) (ESK2L4ATEX)
   ESkdo2lipid4 [compartment p] → ESkdo2lipid4 [extracellular space]
   Genes: NONE

98. maltohexaose transport via diffusion (extracellular to periplasm) irreversible (ESMALTHXTEXI)
   ESmalthx [extracellular space] → ESmalthx [compartment p]
   Genes: ECs5019

99. maltopentaoseMaltotriose transport via diffusion (extracellular to periplasm) irreversible (ESMALTPTTEXI)
   ESmaltpt [extracellular space] → ESmaltpt [compartment p]
   Genes: ECs5019

100. maltoseMaltotriose transport via diffusion (extracellular to periplasm) irreversible (ESMALTTEXI)
   ESmalt [extracellular space] → ESmalt [compartment p]
   Genes: ECs5019

101. Maltotriose transport via diffusion (extracellular to periplasm) irreversible (ESMALTTRTEXI)
   ESmalttr [extracellular space] → ESmalttr [compartment p]
   Genes: ECs5019

102. maltotetraoseMaltotriose transport via diffusion (extracellular to periplasm) irreversible (ESMALTTTRTEXI)
   ESmaltttr [extracellular space] → ESmaltttr [compartment p]
   Genes: ECs5019

103. myo-inositol phosphate transport via diffusion (extracellular to periplasm) (ESMINOHPTEXI)
   ESminohp [extracellular space] → ESminohp [compartment p]
   Genes: NONE

104. Octadecanoate transport via facilitated irreversible diffusion (extracellular to periplasm) (ESOCDCATEXI)
   ESocdca [extracellular space] → ESocdca [compartment p]
   Genes: ECs3227

105. Octadecenoate (n-C18:1) transport via facilitated irreversible diffusion (extracellular to periplasm) (ESOCDCEATEXI)
   ESocdcea [extracellular space] → ESocdcea [compartment p]
   Genes: ECs3227

106. protoheme transport irreversible out via diffusion (periplasm to extracellular) (ESPHEMETIEX)
   ESpheme [compartment p] → ESpheme [extracellular space]
   Genes: NONE

107. Tetradecanoate transport via facilitated irreversible diffusion (extracellular to periplasm) (ESTTDCATEXI)
   ESttdca [extracellular space] → ESttdca [compartment p]
   Genes: ECs3227

108. Tetradecenoate transport via facilitated irreversible diffusion (extracellular to periplasm) (ESTTDCEATEXI)
   ESttdcea [extracellular space] → ESttdcea [compartment p]
   Genes: ECs3227

109. uridine transport via diffusion (extracellular to periplasm) (ESURITEX)
   ESuri [extracellular space] ⇌ ESuri [compartment p]
   Genes: ECs3830

110. 1,4-alpha-D-glucan transport via diffusion (extracellular to periplasm) irreversible (EE14GLUCANTEXI)
   EE14glucan [extracellular space] → EE14glucan [compartment p]
   Genes: Z5634

111. N-acetylneuraminate transport via diffusion (extracellular to periplasm) (EEACNAMTEX)
   EEacnam [extracellular space] ⇌ EEacnam [compartment p]
   Genes: (Z5907) or (Z1276) or (Z3473)

112. adenosine transport via diffusion (extracellular to periplasm) (EEADNTEX)
   EEadn [extracellular space] ⇌ EEadn [compartment p]
   Genes: Z0512

113. Adenosylcobalimin transport via ton system (extermal) (EEADOCBLTONEX)
   EEadocbl [extracellular space] + EEh [compartment p] → EEadocbl [compartment p] + EEh [cytosol]
   Genes: Z2030 and Z4358 and Z4359 and Z5527

114. aerobactin secretion (to extracellular) (EEARBTNTEX)
   EEarbtn [compartment p] + EEh [compartment p] → EEarbtn [extracellular space] + EEh [cytosol]
   Genes: NONE

115. aerobactin transport via ton system (extracellular) (EEARBTNTONEX)
   EEarbtn_fe3 [extracellular space] + EEh [compartment p] → EEarbtn_fe3 [compartment p] + EEh [cytosol]
   Genes: NONE

116. Cobinamide transport via ton system (extermal) (EECBITONEX)
   EEcbi [extracellular space] + EEh [compartment p] → EEcbi [compartment p] + EEh [cytosol]
   Genes: Z2030 and Z4358 and Z4359 and Z5527

117. Cob(1)alamin transport via ton system (extermal) (EECBL1TONEX)
   EEcbl1 [extracellular space] + EEh [compartment p] → EEcbl1 [compartment p] + EEh [cytosol]
   Genes: Z2030 and Z4358 and Z4359 and Z5527

118. Coprogen transport via ton system (extracellular) (EECPGNTONEX)
   EEcpgn [extracellular space] + EEh [compartment p] → EEcpgn [compartment p] + EEh [cytosol]
   Genes: Z1741 and Z2030 and Z4358 and Z4359

119. copper transport out via proton antiport (EECUT3)
   EEcu [cytosol] + EEh [extracellular space] → EEcu [extracellular space] + EEh [cytosol]
   Genes: Z0711 and Z0712 and Z0713 and Z0714

120. deoxyadenosine transport via diffusion (extracellular to periplasm) (EEDADNTEX)
   EEdad-2 [extracellular space] ⇌ EEdad-2 [compartment p]
   Genes: Z0512

121. deoxycytidine transport via diffusion (extracellular to periplasm) (EEDCYTTEX)
   EEdcyt [extracellular space] ⇌ EEdcyt [compartment p]
   Genes: Z0512

122. Fatty acid (dodecanoate) transport via facilitated irreversible diffusion (extracellular to periplasm) (EEDDCATEXI)
   EEddca [extracellular space] → EEddca [compartment p]
   Genes: Z3608

123. deoxyuridine transport via diffusion (extracellular to periplasm) (EEDURITEX)
   EEduri [extracellular space] ⇌ EEduri [compartment p]
   Genes: Z0512

124. ferric 2,3-dihydroxybenzoylserine transport via ton system (extracellular) (EEFE3DHBZSTONEX)
   EEfe3dhbzs [extracellular space] + EEh [compartment p] → EEfe3dhbzs [compartment p] + EEh [cytosol]
   Genes: (Z1026 and Z2030 and Z4358 and Z4359) or (Z2030 and Z3411 and Z4358 and Z4359)

125. Fe(III)hydroxamine transport via ton system (extracellular) (EEFE3HOXTONEX)
   EEfe3hox [extracellular space] + EEh [compartment p] → EEfe3hox [compartment p] + EEh [cytosol]
   Genes: Z0161 and Z2030 and Z4358 and Z4359

126. ferrichrome transport via ton system (extracellular) (EEFECRMTONEX)
   EEfecrm [extracellular space] + EEh [compartment p] → EEfecrm [compartment p] + EEh [cytosol]
   Genes: Z0161 and Z2030 and Z4358 and Z4359

127. Fe-enterobactin transport via ton system (extracellular) (EEFEENTERTONEX)
   EEfeenter [extracellular space] + EEh [compartment p] → EEfeenter [compartment p] + EEh [cytosol]
   Genes: Z0724 and Z2030 and Z4358 and Z4359

128. ferroxamine transport via ton system (extracellular) (EEFEOXAMTONEX)
   EEfeoxam [extracellular space] + EEh [compartment p] → EEfeoxam [compartment p] + EEh [cytosol]
   Genes: Z0161 and Z2030 and Z4358 and Z4359

129. D-glucoseMaltotriose transport via diffusion (extracellular to periplasm) irreversible (EEGLCTEXI)
   EEglc-D [extracellular space] → EEglc-D [compartment p]
   Genes: Z5634

130. Guanine transport via diffusion (extracellular to periplasm) (EEGUATEX)
   EEgua [extracellular space] ⇌ EEgua [compartment p]
   Genes: Z0512

131. H2O transport via diffusion (extracellular to periplasm) (EEH2OTEX)
   EEh2o [extracellular space] ⇌ EEh2o [compartment p]
   Genes: (Z1276) or (Z3473) or (Z0302) or (Z5411) or (Z2462) or (Z1307) or (spontaneous)

132. Hexadecanoate transport via facilitated irreversible diffusion (extracellular to periplasm) (EEHDCATEXI)
   EEhdca [extracellular space] → EEhdca [compartment p]
   Genes: Z3608

133. Hexadecenoate transport via facilitated irreversible diffusion (extracellular to periplasm) (EEHDCEATEXI)
   EEhdcea [extracellular space] → EEhdcea [compartment p]
   Genes: Z3608

134. inosine transport via diffusion (extracellular to periplasm) (EEINSTEX)
   EEins [extracellular space] ⇌ EEins [compartment p]
   Genes: Z0512

135. KDO(2)-lipid IV A transport via vector (periplasm to extracellular) (EEK2L4ATEX)
   EEkdo2lipid4 [compartment p] → EEkdo2lipid4 [extracellular space]
   Genes: NONE

136. maltohexaose transport via diffusion (extracellular to periplasm) irreversible (EEMALTHXTEXI)
   EEmalthx [extracellular space] → EEmalthx [compartment p]
   Genes: Z5634

137. maltopentaoseMaltotriose transport via diffusion (extracellular to periplasm) irreversible (EEMALTPTTEXI)
   EEmaltpt [extracellular space] → EEmaltpt [compartment p]
   Genes: Z5634

138. maltoseMaltotriose transport via diffusion (extracellular to periplasm) irreversible (EEMALTTEXI)
   EEmalt [extracellular space] → EEmalt [compartment p]
   Genes: Z5634

139. Maltotriose transport via diffusion (extracellular to periplasm) irreversible (EEMALTTRTEXI)
   EEmalttr [extracellular space] → EEmalttr [compartment p]
   Genes: Z5634

140. maltotetraoseMaltotriose transport via diffusion (extracellular to periplasm) irreversible (EEMALTTTRTEXI)
   EEmaltttr [extracellular space] → EEmaltttr [compartment p]
   Genes: Z5634

141. myo-inositol phosphate transport via diffusion (extracellular to periplasm) (EEMINOHPTEXI)
   EEminohp [extracellular space] → EEminohp [compartment p]
   Genes: NONE

142. Octadecanoate transport via facilitated irreversible diffusion (extracellular to periplasm) (EEOCDCATEXI)
   EEocdca [extracellular space] → EEocdca [compartment p]
   Genes: Z3608

143. Octadecenoate (n-C18:1) transport via facilitated irreversible diffusion (extracellular to periplasm) (EEOCDCEATEXI)
   EEocdcea [extracellular space] → EEocdcea [compartment p]
   Genes: Z3608

144. protoheme transport irreversible out via diffusion (periplasm to extracellular) (EEPHEMETIEX)
   EEpheme [compartment p] → EEpheme [extracellular space]
   Genes: NONE

145. Tetradecanoate transport via facilitated irreversible diffusion (extracellular to periplasm) (EETTDCATEXI)
   EEttdca [extracellular space] → EEttdca [compartment p]
   Genes: Z3608

146. Tetradecenoate transport via facilitated irreversible diffusion (extracellular to periplasm) (EETTDCEATEXI)
   EEttdcea [extracellular space] → EEttdcea [compartment p]
   Genes: Z3608

147. uridine transport via diffusion (extracellular to periplasm) (EEURITEX)
   EEuri [extracellular space] ⇌ EEuri [compartment p]
   Genes: Z0512